Non-homologous end-joining - Nocardia farcinica NCTC11134
KEGG pathway nfr03450
Organism: Nocardia farcinica NCTC11134 (Prokaryotes > Bacteria > Actinomycetota > Nocardia)
Genes are placed on KEGG's reference pathway by orthology. The organism may not use every step.
Only part of this genome's gene assignments is listed here.
Class: Genetic Information Processing > Replication and repair

Genes:
- ERS450000_01148: Putative DNA ligase-like protein Rv0938/MT0965 [K01971; EC 6.5.1.1]
- ERS450000_03433: Putative DNA ligase-like protein Rv0938/MT0965 [K01971; EC 6.5.1.1]
- ERS450000_05539: Putative DNA ligase-like protein Rv0938/MT0965 [K01971; EC 6.5.1.1]
- ERS450000_00557: Ku protein [K10979]
